One subsystem of SRR9205783.asm1 (Gibbons-Lab/2021_microbiome_course_data), a genome-scale metabolic model of an organism or community that the file does not name: 5 reactions and 3 genes.
The model file names no subsystems; reactions are grouped by the subsystem or pathway that their identifiers have in BiGG, VMH, KEGG or MetaCyc, so a group may be only a fragment of its pathway.

- ATP + Deamino-NAD+ + L-Glutamine + H2O → AMP + L-Glutamate + H+ + NAD+ + Diphosphate in the cytosol. Nicotinate-mononucleotide adenylyltransferase (EC 6.3.5.1), encoded by k141_62_59. Rhea 24384, 24385; KEGG R00257; MetaNetX MNXR97678.
- H2O + NMN → Phosphate + N Ribosylnicotinamide in the cytosol. Nicotinamide ribonucleotide phosphohydrolase (EC 3.1.3.-, 3.1.3.5), encoded by k141_77_111. Rhea 30815, 30816; KEGG R02323; MetaNetX MNXR101970.
- Phosphate + N Ribosylnicotinamide ⇌ H+ + Nicotinamide + Alpha-D-Ribose 1-phosphate in the cytosol. Purine nucleoside phosphorylase (EC 2.4.2.1), encoded by k141_48_10. KEGG R02294; MetaNetX MNXR103048.
- H+ + Nicotinate + Alpha-D-Ribose 1-phosphate → Nicotinate D-ribonucleoside + Phosphate in the cytosol. Nucleotide phosphatase (EC 2.4.2.1), encoded by k141_48_10. KEGG R02295; MetaNetX MNXR102011.
- H2O + Nicotinate D-ribonucleotide → Nicotinate D-ribonucleoside + Phosphate in the cytosol. 5'-nucleotidase (EC 3.1.3.-, 3.1.3.5), encoded by k141_77_111. Rhea 30935, 30936; KEGG R03346; MetaNetX MNXR102027.

Genes: k141_62_59, k141_77_111, k141_48_10

Subsystem: NAD Metabolism